Pathway: RNA degradation - Bacillus sp. SDLI1
KEGG pathway bacs03018
Organism: Bacillus sp. SDLI1 (Prokaryotes > Bacteria > Bacilli > Bacillus)
The steps and any description are KEGG's general ones. This genome's genes are matched to them by orthology.
Class: Genetic Information Processing > Folding, sorting and degradation

The correct processing, quality control and turnover of cellular RNA molecules are critical to many aspects in the expression of genetic information. In eukaryotes, two major pathways of mRNA decay exist and both pathways are initiated by poly(A) shortening of the mRNA. In the 5' to 3' pathway, this is followed by decapping which then permits the 5' to 3' exonucleolytic degradation of transcripts. In the 3' to 5' pathway, the exosome, a large multisubunit complex, plays a key role. The exosome exists in archaeal cells, too. In bacteria, endoribonuclease E, a key enzyme involved in RNA decay and processing, organizes a protein complex called degradosome. RNase E or R interacts with the phosphate-dependent exoribonuclease polynucleotide phosphorylase, DEAD-box helicases, and additional factors in the RNA-degrading complex.

Genes:
- eno (AUL54_14000): enolase [K01689; EC 4.2.1.11]
- AUL54_02275: polyribonucleotide nucleotidyltransferase [K00962; EC 2.7.7.8]
- AUL54_14135: ribonuclease R [K12573; EC 3.1.13.1]
- AUL54_08410: DEAD/DEAH box helicase [K05592; EC 5.6.2.7]
- AUL54_11640: RNA helicase [K05592; EC 5.6.2.7]
- AUL54_00905: ATP-dependent DNA helicase RecQ [K03654; EC 5.6.2.4]
- AUL54_19240: ATP-dependent DNA helicase [K03654; EC 5.6.2.4]
- AUL54_12530: transcription termination factor Rho [K03628]
- AUL54_02140: ribonuclease Y [K18682; EC 3.1.-.-]
- AUL54_02230: Zn-dependent hydrolase [K12574; EC 3.1.-.-]
- AUL54_03405: ribonuclease J [K12574; EC 3.1.-.-]
- AUL54_16660: ATP-dependent 6-phosphofructokinase [K00850; EC 2.7.1.11]
- dnaK (AUL54_17975): molecular chaperone DnaK [K04043]
- groEL (AUL54_07575): molecular chaperone GroEL [K04077; EC 5.6.1.7]
- AUL54_01925: RNA chaperone Hfq [K03666]
